CoA synthesis in Roseburia nov ERR171282
Subsystem of AGORA2 Roseburia nov ERR171282, a genome-scale metabolic model of Roseburia nov ERR171282, version 2.01. It holds 8 reactions and 7 genes.

reaction | equation | compartment | EC | gene rule | PMID
acyl-carrier protein synthase | apoprotein + CoA -> acyl carrier protein + H+ + adenosine 3,5-bismonophosphate(4-) | cytosol | 2.7.8.7 | - | -
2 dehydropantoate 2 reductase | 2-Dehydropantoate + H+ + NADPH <-> NADP+ + (R)-Pantoate | cytosol | 1.1.1.169 | ERR171282.contigs.RAST.CDS.2707 or ERR171282.contigs.RAST.CDS.1418 | -
Pantothenate Kinase | ATP + (R)-Pantothenate -> D-4-Phosphopantothenate + ADP + H+ | cytosol | 2.7.1.33 | ERR171282.contigs.RAST.CDS.668 or ERR171282.contigs.RAST.CDS.577 | -
Phosphopantothenate-Cysteine Ligase | D-4-Phosphopantothenate + ATP + L-cysteine -> N-((R)-4-Phosphopantothenoyl)-L-cysteine + AMP + H+ + Diphosphate | cytosol | 6.3.2.-, 6.3.2.5 | ERR171282.contigs.RAST.CDS.578 | -
Phosphopantothenoylcysteine Decarboxylase | N-((R)-4-Phosphopantothenoyl)-L-cysteine + H+ -> CO2 + Pantetheine 4-phosphate | cytosol | 4.1.1.36 | ERR171282.contigs.RAST.CDS.578 and ERR171282.contigs.RAST.CDS.578 | -
Phosphopantetheine Adenylyltransferase (Ec 2.7.7.3) | ATP + H+ + Pantetheine 4-phosphate -> Dephospho-CoA + Diphosphate | cytosol | - | ERR171282.contigs.RAST.CDS.1977 | -
Dephospho Coenzyme A Kinase | ATP + Dephospho-CoA -> ADP + CoA + H+ | cytosol | 2.7.1.24 | ERR171282.contigs.RAST.CDS.610 | -
(R)-4-Phosphopantothenate:L-Cysteine Ligase Ec:6.3.2.5 | D-4-Phosphopantothenate + CTP + L-cysteine -> N-((R)-4-Phosphopantothenoyl)-L-cysteine + CMP + H+ + Diphosphate | cytosol | 6.3.2.5 | ERR171282.contigs.RAST.CDS.578 | -